Pathway: Biosynthesis of cofactors - Chryseobacterium sp. Y16C
KEGG pathway chrt01240
Organism: Chryseobacterium sp. Y16C (Prokaryotes > Bacteria > Bacteroidota > Chryseobacterium)
The steps and any description are KEGG's general ones. This genome's genes are matched to them by orthology.
Only part of this genome's gene assignments is listed here.
Class: Pathway map

Lipoic acid biosynthesis, plants and bacteria, octanoyl-ACP => dihydrolipoyl-E2/H (module M00881, complete in this genome):
Step 1: Octanoyl-[acp] => [Lipoyl-carrier protein E2]-N6-octanoyl-L-lysine. Octanoyl-[acp] + Lipoyl-carrier protein E2 <=> [Lipoyl-carrier protein E2]-N6-octanoyl-L-lysine + Acyl-carrier protein (R12427, EC 2.3.1.181). Catalysed by lipoyl(octanoyl) transferase: lipB (MKS83_21895).
Step 2: [Lipoyl-carrier protein E2]-N6-octanoyl-L-lysine => Enzyme N6-(dihydrolipoyl)lysine. [Lipoyl-carrier protein E2]-N6-octanoyl-L-lysine + [Fe-S] cluster scaffold protein carrying a [4Fe-4S]2+ cluster + 2 S-Adenosyl-L-methionine + 2 Reduced [2Fe-2S] ferredoxin + 8 H+ <=> Enzyme N6-(dihydrolipoyl)lysine + [Fe-S] cluster scaffold protein + 2 Hydrogen sulfide + 4 Fe2+ + 2 L-Methionine + 2 5'-Deoxyadenosine + 2 Oxidized [2Fe-2S] ferredoxin (R12423, EC 2.8.1.8). Catalysed by lipoyl synthase: lipA (MKS83_20575).
Step 3: From the substrate of step 1: Octanoyl-[acp] => [Glycine cleavage system H]-N6-octanoyl-L-lysine. Octanoyl-[acp] + Glycine cleavage system H <=> [Glycine cleavage system H]-N6-octanoyl-L-lysine + Acyl-carrier protein (R12428, EC 2.3.1.181). Catalysed by lipoyl(octanoyl) transferase: lipB.
Step 4: [Glycine cleavage system H]-N6-octanoyl-L-lysine => Dihydrolipoylprotein. [Glycine cleavage system H]-N6-octanoyl-L-lysine + [Fe-S] cluster scaffold protein carrying a [4Fe-4S]2+ cluster + 2 S-Adenosyl-L-methionine + 2 Reduced [2Fe-2S] ferredoxin + 8 H+ <=> Dihydrolipoylprotein + [Fe-S] cluster scaffold protein + 2 Hydrogen sulfide + 4 Fe2+ + 2 L-Methionine + 2 5'-Deoxyadenosine + 2 Oxidized [2Fe-2S] ferredoxin (R12424, EC 2.8.1.8). Catalysed by lipoyl synthase: lipA.

Biotin biosynthesis, pimeloyl-ACP/CoA => biotin (module M00123, complete in this genome):
Step 1: Pimeloyl-[acyl-carrier protein] => 8-Amino-7-oxononanoate. Reaction R10124.
Step 2: New starting compound: Pimeloyl-CoA => 8-Amino-7-oxononanoate. Reaction R03210.
Step 3: 8-Amino-7-oxononanoate => 7,8-Diaminononanoate. S-Adenosyl-L-methionine + 8-Amino-7-oxononanoate <=> S-Adenosyl-4-methylthio-2-oxobutanoate + 7,8-Diaminononanoate (R03231, EC 2.6.1.62). Catalysed by adenosylmethionine---8-amino-7-oxononanoate aminotransferase: bioA (MKS83_03140).
Step 4: 7,8-Diaminononanoate => Dethiobiotin. ATP + 7,8-Diaminononanoate + CO2 <=> ADP + Orthophosphate + Dethiobiotin (R03182, EC 6.3.3.3). Catalysed by dethiobiotin synthetase: bioD (MKS83_03130).
Step 5: Dethiobiotin => Biotin. Dethiobiotin + Sulfur donor + 2 S-Adenosyl-L-methionine + 2 e- + 2 H+ <=> Biotin + 2 L-Methionine + 2 5'-Deoxyadenosine (R01078, EC 2.8.1.6). Catalysed by biotin synthase: bioB (MKS83_03135).

Heme biosynthesis, plants and bacteria, glutamate => heme (module M00121, partly present):
Step 1: L-Glutamate => L-Glutamyl-tRNA(Glu). tRNA(Glu) + L-Glutamate + ATP <=> L-Glutamyl-tRNA(Glu) + Diphosphate + AMP (R05578, EC 6.1.1.17). Catalysed by glutamyl-tRNA synthetase: gltX (MKS83_11175).
Step 2: L-Glutamyl-tRNA(Glu) => (S)-4-Amino-5-oxopentanoate. L-Glutamyl-tRNA(Glu) + NADPH + H+ <=> (S)-4-Amino-5-oxopentanoate + tRNA(Glu) + NADP+ (R04109, EC 1.2.1.70). Catalysed by glutamyl-tRNA reductase: hemA (MKS83_13405).
Step 3: (S)-4-Amino-5-oxopentanoate => 5-Aminolevulinate. 5-Aminolevulinate <=> (S)-4-Amino-5-oxopentanoate (R02272, EC 5.4.3.8). Catalysed by glutamate-1-semialdehyde 2,1-aminomutase: hemL (MKS83_08185).
Step 4: 5-Aminolevulinate => Porphobilinogen. 2 5-Aminolevulinate <=> Porphobilinogen + 2 H2O (R00036, EC 4.2.1.24). Catalysed by porphobilinogen synthase: hemB (MKS83_08640).
Step 5: Porphobilinogen => Hydroxymethylbilane. 4 Porphobilinogen + H2O <=> Hydroxymethylbilane + 4 Ammonia (R00084, EC 2.5.1.61). Catalysed by hydroxymethylbilane synthase: hemC (MKS83_13410).
Step 6: Hydroxymethylbilane => Uroporphyrinogen III. Reaction R03165.
Step 7: Uroporphyrinogen III => Coproporphyrinogen III. Uroporphyrinogen III <=> Coproporphyrinogen III + 4 CO2 (R03197, EC 4.1.1.37). Catalysed by uroporphyrinogen decarboxylase: hemE (MKS83_13430).
Step 8: Coproporphyrinogen III => Protoporphyrinogen IX. Coproporphyrinogen III + 2 S-Adenosyl-L-methionine <=> Protoporphyrinogen IX + 2 CO2 + 2 L-Methionine + 2 5'-Deoxyadenosine (R06895, EC 1.3.98.3). Catalysed by oxygen-independent coproporphyrinogen III oxidase: hemN (MKS83_00280).
Step 9: Protoporphyrinogen IX => Protoporphyrin. Reaction R03222 or R09489 or R12605.
Step 10: Protoporphyrin => Heme. Protoporphyrin + Fe2+ <=> Heme + 2 H+ (R00310, EC 4.98.1.1). Catalysed by protoporphyrin/coproporphyrin ferrochelatase: hemH (MKS83_09655).

Menaquinone biosynthesis, chorismate (+ polyprenyl-PP) => menaquinol (module M00116, partly present):
Step 1: Chorismate <=> Isochorismate. Reaction R01717.
Step 2: Isochorismate => 2-Succinyl-5-enolpyruvyl-6-hydroxy-3-cyclohexene-1-carboxylate. Isochorismate + 2-Oxoglutarate <=> 2-Succinyl-5-enolpyruvyl-6-hydroxy-3-cyclohexene-1-carboxylate + CO2 (R08165, EC 2.2.1.9). Catalysed by 2-succinyl-5-enolpyruvyl-6-hydroxy-3-cyclohexene-1-carboxylate synthase: menD (MKS83_15320).
Step 3: 2-Succinyl-5-enolpyruvyl-6-hydroxy-3-cyclohexene-1-carboxylate => (1R,6R)-6-Hydroxy-2-succinylcyclohexa-2,4-diene-1-carboxylate. Reaction R08166.
Step 4: (1R,6R)-6-Hydroxy-2-succinylcyclohexa-2,4-diene-1-carboxylate => 2-Succinylbenzoate. 2-Succinylbenzoate + H2O <=> (1R,6R)-6-Hydroxy-2-succinylcyclohexa-2,4-diene-1-carboxylate (R04031, EC 4.2.1.113). Catalysed by o-succinylbenzoate synthase: menC (MKS83_07880).
Step 5: 2-Succinylbenzoate => 2-Succinylbenzoyl-CoA. Reaction R04030.
Step 6: 2-Succinylbenzoyl-CoA => 1,4-Dihydroxy-2-naphthoyl-CoA. 2-Succinylbenzoyl-CoA <=> 1,4-Dihydroxy-2-naphthoyl-CoA + H2O (R07263, EC 4.1.3.36). Catalysed by naphthoate synthase: MKS83_03470.
Step 7: 1,4-Dihydroxy-2-naphthoyl-CoA => 1,4-Dihydroxy-2-naphthoate. 1,4-Dihydroxy-2-naphthoyl-CoA + H2O <=> 1,4-Dihydroxy-2-naphthoate + CoA (R07262, EC 3.1.2.28). Catalysed by 1,4-dihydroxy-2-naphthoyl-CoA hydrolase: MKS83_07740.
Step 8: 1,4-Dihydroxy-2-naphthoate + all-trans-Polyprenyl diphosphate => Demethylmenaquinol. all-trans-Polyprenyl diphosphate + 1,4-Dihydroxy-2-naphthoate <=> Demethylmenaquinol + Diphosphate + CO2 (R10757, EC 2.5.1.74). Catalysed by 1,4-dihydroxy-2-naphthoate polyprenyltransferase: menA (MKS83_03465).
Step 9: Demethylmenaquinol => Menaquinol. Demethylmenaquinol + S-Adenosyl-L-methionine <=> Menaquinol + S-Adenosyl-L-homocysteine (R09736, EC 2.1.1.163). Catalysed by demethylmenaquinone methyltransferase / 2-methoxy-6-polyprenyl-1,4-benzoquinol methylase: ubiE (MKS83_22080).

NAD biosynthesis, aspartate => quinolinate => NAD (module M00115, partly present):
Step 1: L-Aspartate => Iminoaspartate. L-Aspartate + Oxygen <=> Iminoaspartate + Hydrogen peroxide (R00481, EC 1.4.3.16). Catalysed by L-aspartate oxidase: nadB (MKS83_12905).
Step 2: Iminoaspartate => Quinolinate. Quinolinate + 2 H2O + Orthophosphate <=> Iminoaspartate + Glycerone phosphate (R04292, EC 2.5.1.72). Catalysed by quinolinate synthase: nadA (MKS83_09720).
Step 3: Quinolinate => Nicotinate D-ribonucleotide. Nicotinate D-ribonucleotide + Diphosphate + CO2 <=> Quinolinate + 5-Phospho-alpha-D-ribose 1-diphosphate (R03348, EC 2.4.2.19). Catalysed by nicotinate-nucleotide pyrophosphorylase (carboxylating): nadC (MKS83_12915).
Step 4: Nicotinate D-ribonucleotide => Deamino-NAD+. Reaction R03005.
Step 5: Deamino-NAD+ => NAD+. ATP + Deamino-NAD+ + Ammonia <=> AMP + Diphosphate + NAD+ (R00189, EC 6.3.1.5). Catalysed by NAD+ synthase: nadE (MKS83_08325).

Pantothenate biosynthesis, 2-oxoisovalerate/spermine => pantothenate (module M00913, partly present):
Step 1: 3-Methyl-2-oxobutanoic acid => 2-Dehydropantoate. 5,10-Methylenetetrahydrofolate + 3-Methyl-2-oxobutanoic acid + H2O <=> Tetrahydrofolate + 2-Dehydropantoate (R01226, EC 2.1.2.11). Catalysed by 3-methyl-2-oxobutanoate hydroxymethyltransferase: panB (MKS83_16335).
Step 2: 2-Dehydropantoate => (R)-Pantoate. Reaction R02472.
Step 3: New starting compound: Spermine => 3-Aminopropanal. Reaction R09076.
Step 4: 3-Aminopropanal => beta-Alanine. 3-Aminopropanal + NAD+ + H2O <=> beta-Alanine + NADH + H+ (R00904, EC 1.2.1.3). Catalysed by aldehyde dehydrogenase (NAD+): MKS83_06635.
Step 5: (R)-Pantoate + beta-Alanine => Pantothenate. ATP + (R)-Pantoate + beta-Alanine <=> AMP + Diphosphate + Pantothenate (R02473, EC 6.3.2.1). Catalysed by pantoate--beta-alanine ligase: panC (MKS83_18025).

Further reactions:
  GTP => 2,5-Diamino-6-(5-phospho-D-ribosylamino)pyrimidin-4(3H)-one. GTP + 4 H2O <=> Formate + 2,5-Diamino-6-(5-phospho-D-ribosylamino)pyrimidin-4(3H)-one + 2 Orthophosphate (R00425, EC 3.5.4.25). Catalysed by GTP cyclohydrolase II: ribA (MKS83_06040), ribA (MKS83_11925); 3,4-dihydroxy 2-butanone 4-phosphate synthase / GTP cyclohydrolase II: ribB (MKS83_09610).
  2,5-Diamino-6-(5-phospho-D-ribosylamino)pyrimidin-4(3H)-one => 5-Amino-6-(5'-phosphoribosylamino)uracil. 2,5-Diamino-6-(5-phospho-D-ribosylamino)pyrimidin-4(3H)-one + H2O <=> 5-Amino-6-(5'-phosphoribosylamino)uracil + Ammonia (R03459, EC 3.5.4.26). Catalysed by diaminohydroxyphosphoribosylaminopyrimidine deaminase / 5-amino-6-(5-phosphoribosylamino)uracil reductase: ribD (MKS83_17290).
  5-Amino-6-(5'-phosphoribosylamino)uracil => 5-Amino-6-(5'-phospho-D-ribitylamino)uracil. 5-Amino-6-(5'-phospho-D-ribitylamino)uracil + NADP+ <=> 5-Amino-6-(5'-phosphoribosylamino)uracil + NADPH + H+ (R03458, EC 1.1.1.193). Catalysed by diaminohydroxyphosphoribosylaminopyrimidine deaminase / 5-amino-6-(5-phosphoribosylamino)uracil reductase: ribD.
  D-Ribulose 5-phosphate => L-3,4-Dihydroxybutan-2-one 4-phosphate. D-Ribulose 5-phosphate <=> L-3,4-Dihydroxybutan-2-one 4-phosphate + Formate (R07281, EC 4.1.99.12). Catalysed by 3,4-dihydroxy 2-butanone 4-phosphate synthase: ribB (MKS83_10225); 3,4-dihydroxy 2-butanone 4-phosphate synthase / GTP cyclohydrolase II: ribB.
  5-Amino-6-(1-D-ribitylamino)uracil + L-3,4-Dihydroxybutan-2-one 4-phosphate => 6,7-Dimethyl-8-(D-ribityl)lumazine. 5-Amino-6-(1-D-ribitylamino)uracil + L-3,4-Dihydroxybutan-2-one 4-phosphate <=> 6,7-Dimethyl-8-(D-ribityl)lumazine + 2 H2O + Orthophosphate (R04457, EC 2.5.1.78). Catalysed by 6,7-dimethyl-8-ribityllumazine synthase: ribH (MKS83_13500).
  L-Tyrosine => Iminoglycine. L-Tyrosine + S-Adenosyl-L-methionine + Reduced acceptor <=> Iminoglycine + 4-Cresol + 5'-Deoxyadenosine + L-Methionine + Acceptor (R10246, EC 4.1.99.19). Catalysed by 2-iminoacetate synthase: thiH (MKS83_16385).
  Aminoimidazole ribotide => 4-Amino-2-methyl-5-(phosphooxymethyl)pyrimidine. Aminoimidazole ribotide + S-Adenosyl-L-methionine <=> 4-Amino-2-methyl-5-(phosphooxymethyl)pyrimidine + 5'-Deoxyadenosine + L-Methionine + Formate + CO (R03472, EC 4.1.99.17). Catalysed by phosphomethylpyrimidine synthase: thiC (MKS83_16360).
  Thiamin monophosphate => Thiamin diphosphate. ATP + Thiamin monophosphate <=> ADP + Thiamin diphosphate (R00617, EC 2.7.4.16). Catalysed by thiamine-monophosphate kinase: thiL (MKS83_13785).
  2-Methoxy-6-all-trans-polyprenyl-1,4-benzoquinol => 5-Methoxy-2-methyl-3-(all-trans-polyprenyl)benzene-1,4-diol. S-Adenosyl-L-methionine + 2-Methoxy-6-all-trans-polyprenyl-1,4-benzoquinol <=> S-Adenosyl-L-homocysteine + 5-Methoxy-2-methyl-3-(all-trans-polyprenyl)benzene-1,4-diol (R09737, EC 2.1.1.201). Catalysed by demethylmenaquinone methyltransferase / 2-methoxy-6-polyprenyl-1,4-benzoquinol methylase: ubiE.
  Dimethylbenzimidazole => N1-(5-Phospho-alpha-D-ribosyl)-5,6-dimethylbenzimidazole. Nicotinate D-ribonucleotide + Dimethylbenzimidazole <=> Nicotinate + N1-(5-Phospho-alpha-D-ribosyl)-5,6-dimethylbenzimidazole + H+ (R04148, EC 2.4.2.21). Catalysed by nicotinate-nucleotide--dimethylbenzimidazole phosphoribosyltransferase: cobT (MKS83_20970).
  N1-(5-Phospho-alpha-D-ribosyl)-5,6-dimethylbenzimidazole => alpha-Ribazole. N1-(5-Phospho-alpha-D-ribosyl)-5,6-dimethylbenzimidazole + H2O <=> alpha-Ribazole + Orthophosphate (R04594, EC 3.1.3.73). Catalysed by alpha-ribazole phosphatase: cobC (MKS83_20980).
  Coproporphyrin III => Fe-coproporphyrin III. Fe-coproporphyrin III + 2 H+ <=> Coproporphyrin III + Fe2+ (R11329, EC 4.99.1.9). Catalysed by protoporphyrin/coproporphyrin ferrochelatase: hemH.
  7,8-Dihydroneopterin => 6-(Hydroxymethyl)-7,8-dihydropterin. 7,8-Dihydroneopterin <=> Glycolaldehyde + 6-(Hydroxymethyl)-7,8-dihydropterin (R03504, EC 4.1.2.25). Catalysed by 7,8-dihydroneopterin aldolase/epimerase/oxygenase: folB (MKS83_09740).
  6-(Hydroxymethyl)-7,8-dihydropterin => Dihydropteroate. 6-(Hydroxymethyl)-7,8-dihydropterin + 4-Aminobenzoate <=> Dihydropteroate + H2O (R03066, EC 2.5.1.15). Catalysed by dihydropteroate synthase: folP (MKS83_21205).
  6-Hydroxymethyl-7,8-dihydropterin diphosphate => Dihydropteroate. 6-Hydroxymethyl-7,8-dihydropterin diphosphate + 4-Aminobenzoate <=> Diphosphate + Dihydropteroate (R03067, EC 2.5.1.15). Catalysed by dihydropteroate synthase: folP.
  2-Oxo-3-hydroxy-4-phosphobutanoate <=> O-Phospho-4-hydroxy-L-threonine. O-Phospho-4-hydroxy-L-threonine + 2-Oxoglutarate <=> 2-Oxo-3-hydroxy-4-phosphobutanoate + L-Glutamate (R05085, EC 2.6.1.52). Catalysed by phosphoserine aminotransferase: serC (MKS83_02105).
  Pyridoxine phosphate => Pyridoxal phosphate. Pyridoxine phosphate + Oxygen <=> Hydrogen peroxide + Pyridoxal phosphate (R00278, EC 1.4.3.5). Catalysed by pyridoxamine 5'-phosphate oxidase: pdxH (MKS83_09230).
  Pantetheine 4'-phosphate => Dephospho-CoA. ATP + Pantetheine 4'-phosphate <=> Diphosphate + Dephospho-CoA (R03035, EC 2.7.7.3). Catalysed by pantetheine-phosphate adenylyltransferase: coaD (MKS83_17040).
  Thiamine => Thiamin diphosphate. ATP + Thiamine <=> AMP + Thiamin diphosphate (R00619, EC 2.7.6.2). Catalysed by thiamine pyrophosphokinase: MKS83_08590.
  L-Glutamine => Carbamoyl phosphate. 2 ATP + L-Glutamine + HCO3- + H2O <=> 2 ADP + Orthophosphate + L-Glutamate + Carbamoyl phosphate (R00575, EC 6.3.5.5). Catalysed by carbamoyl-phosphate synthase large subunit: carB (MKS83_00450).
  Orotate + 5-Phospho-alpha-D-ribose 1-diphosphate => Orotidine 5'-phosphate. Orotidine 5'-phosphate + Diphosphate <=> Orotate + 5-Phospho-alpha-D-ribose 1-diphosphate (R01870, EC 2.4.2.10). Catalysed by uridine monophosphate synthetase: pyrF (MKS83_09790).
  Orotidine 5'-phosphate => UMP. Orotidine 5'-phosphate <=> UMP + CO2 (R00965, EC 4.1.1.23). Catalysed by uridine monophosphate synthetase: pyrF.
  Dephospho-CoA => CoA. ATP + Dephospho-CoA <=> ADP + CoA (R00130, EC 2.7.1.24). Catalysed by dephospho-CoA kinase: coaE (MKS83_10730).
  GTP => (8S)-3',8-Cyclo-7,8-dihydroguanosine 5'-triphosphate. GTP + S-Adenosyl-L-methionine + Reduced acceptor <=> (8S)-3',8-Cyclo-7,8-dihydroguanosine 5'-triphosphate + 5'-Deoxyadenosine + L-Methionine + Acceptor (R09394, EC 4.1.99.22). Catalysed by GTP 3',8-cyclase: moaA (MKS83_06230).
  8-Amino-7-(carboxyamino)nonanoate => Dethiobiotin. 8-Amino-7-(carboxyamino)nonanoate + ATP <=> Dethiobiotin + ADP + Orthophosphate (R12934, EC 6.3.3.3). Catalysed by dethiobiotin synthetase: bioD.
  N6-(1,2-Dicarboxyethyl)-AMP => AMP. N6-(1,2-Dicarboxyethyl)-AMP <=> Fumarate + AMP (R01083, EC 4.3.2.2). Catalysed by adenylosuccinate lyase: purB (MKS83_04800).
  UMP <=> UDP. ATP + UMP <=> ADP + UDP (R00158, EC 2.7.4.22). Catalysed by uridylate kinase: pyrH (MKS83_02625).
  GTP => 7,8-Dihydroneopterin 3'-triphosphate. GTP + H2O <=> 7,8-Dihydroneopterin 3'-triphosphate + Formate (R00424, EC 3.5.4.16). Catalysed by GTP cyclohydrolase IA: folE (MKS83_12015).
  UDP-glucuronate <=> UDP-D-galacturonate (R01385, EC 5.1.3.6). Catalysed by UDP-glucuronate 4-epimerase: MKS83_15265.
  Enzyme N6-(dihydrolipoyl)lysine <=> Enzyme N6-(lipoyl)lysine. Enzyme N6-(dihydrolipoyl)lysine + NAD+ <=> Enzyme N6-(lipoyl)lysine + NADH + H+ (R07618, EC 1.8.1.4). Catalysed by dihydrolipoyl dehydrogenase: lpdA (MKS83_01255), lpdA (MKS83_03755), lpdA (MKS83_07105).
  L-Methionine => S-Adenosyl-L-methionine. Orthophosphate + Diphosphate + S-Adenosyl-L-methionine <=> ATP + L-Methionine + H2O (R00177, EC 2.5.1.6). Catalysed by S-adenosylmethionine synthetase: metK (MKS83_16505).
  Nicotinamide => Nicotinate. Nicotinamide + H2O <=> Nicotinate + Ammonia (R01268, EC 3.5.1.19). Catalysed by nicotinamidase/pyrazinamidase: pncA (MKS83_02975).
  Nicotinate => Nicotinate D-ribonucleotide. Nicotinate D-ribonucleotide + Diphosphate + ADP + Orthophosphate <=> Nicotinate + 5-Phospho-alpha-D-ribose 1-diphosphate + ATP + H2O + H+ (R01724, EC 6.3.4.21). Catalysed by nicotinate phosphoribosyltransferase: pncB (MKS83_12435).

Other genes on the map:
  folK (MKS83_09585): 2-amino-4-hydroxy-6-hydroxymethyldihydropteridine diphosphokinase [K00950; EC 2.7.6.3]

Modules complete in this genome:
  Adenine ribonucleotide biosynthesis, IMP => ADP,ATP (M00049)
  Pantothenate biosynthesis, valine/L-aspartate => pantothenate (M00119)
  Coenzyme A biosynthesis, pantothenate => CoA (M00120)
  Biotin biosynthesis, pimeloyl-ACP/CoA => biotin (M00123)
  Lipoic acid biosynthesis, plants and bacteria, octanoyl-ACP => dihydrolipoyl-E2/H (M00881)
